D-galacturonate degradation I in an organism or community that the file does not name
Subsystem of filtered-Reactions.tbl (DriesClose/Validation-PaRMMoSaHN), a genome-scale metabolic model of an organism or community that the file does not name. It holds 8 reactions and 9 genes.

- Glucuronate ⇌ D-Fructuronate in the cytosol. D-glucuronate aldose-ketose-isomerase (EC 5.3.1.12), encoded by HFBJIN_09465 or HFBJIN_20745 or HFBJIN_23640. KEGG R01482; MetaNetX MNXR100468.
- beta-D-Glucuronic acid ⇌ D-Fructuronate in the cytosol. D-glucuronate aldose-ketose-isomerase (EC 5.3.1.12), encoded by HFBJIN_09465 or HFBJIN_20745 or HFBJIN_23640.
- D-Altronate → H2O + 2-keto-3-deoxygluconate in the cytosol. D-altronate hydro-lyase (2-dehydro-3-deoxy-D-gluconate-forming) (EC 4.2.1.7), encoded by HFBJIN_09500. MetaNetX MNXR95791.
- ATP + 2-keto-3-deoxygluconate → H+ + ADP + 2-Keto-3-deoxy-6-phosphogluconate in the cytosol. ATP:2-dehydro-3-deoxy-D-gluconate 6-phosphotransferase (EC 2.7.1.178, 2.7.1.45), encoded by HFBJIN_02605 or HFBJIN_09490 or HFBJIN_23595. MetaNetX MNXR97216.
- ATP + 2-keto-3-deoxygluconate → H+ + ADP + 2-Dehydro-3-deoxy-D-galactonate 6-phosphate in the cytosol. ATP:2-dehydro-3-deoxy-D-gluconate 6-phosphotransferase (EC 2.7.1.178, 2.7.1.45), encoded by HFBJIN_02605 or HFBJIN_09490 or HFBJIN_23595.
- D-Galacturonate ⇌ D-Tagaturonate in the cytosol. D-Galacturonate aldose-ketose-isomerase (EC 5.3.1.12), encoded by HFBJIN_09465 or HFBJIN_20745 or HFBJIN_23640. KEGG R01983; MetaNetX MNXR100469.
- NAD + D-Altronate ⇌ H+ + NADH + D-Tagaturonate in the cytosol. D-Altronate:NAD+ 3-oxidoreductase (EC 1.1.1.58), encoded by HFBJIN_09470 or HFBJIN_09495. KEGG R02555; MetaNetX MNXR104710.
- galacturonate ⇌ D-Tagaturonate in the cytosol. D-Galacturonate aldose-ketose-isomerase (EC 5.3.1.12), encoded by HFBJIN_09465 or HFBJIN_20745 or HFBJIN_23640.

Genes: HFBJIN_09465, HFBJIN_20745, HFBJIN_23640, HFBJIN_09500, HFBJIN_02605, HFBJIN_09490, HFBJIN_23595, HFBJIN_09470, HFBJIN_09495